Model Exported from COBRA Toolbox (emilpaulitz/PCM): lipid remodeling, cold stress (part 2 of 3)
Organism: an organism or community that the file does not name
306 reactions and 2 genes.

104. phytyl ester synthase, EC 2.3.1.-
   [FA0705] CoA 18:3(9Z,12Z,15Z) [Linolenoyl-CoA] [chloroplastMembrane] + [GL0201] DG(18:3(9Z,12Z,15Z)/18:3(9Z,12Z,15Z)) [chloroplastMembrane] + 0.462465 prot_G00821 [chloroplast] => CoA [chloroplast] + [GL0301] TG(18:3(9Z,12Z,15Z)/18:3(9Z,12Z,15Z)/18:3(9Z,12Z,15Z)) [plastoglobuli]
   Genes: ATAre_1_3G35650

105. phytyl ester synthase, EC 2.3.1.-
   [FA0706] 16:0-acp [Hexadecanoyl-[acyl-carrier-protein]] [chloroplast] + [GL0201] DG(18:3(9Z,12Z,15Z)/16:3(7Z,10Z,13Z)), prokaryotic [chloroplastMembrane] + 0.459743 prot_G00170 [chloroplast] => holo-[acyl-carrier-protein] [chloroplast] + [GL0301] TG(16:0_16:3(7Z,10Z,13Z)_18:3(9Z,12Z,15Z)) [plastoglobuli]
   Genes: ATAre_1_1G50270

106. phytyl ester synthase, EC 2.3.1.-
   [FA0706] 16:0-acp [Hexadecanoyl-[acyl-carrier-protein]] [chloroplast] + [GL0201] DG(18:3(9Z,12Z,15Z)/16:3(7Z,10Z,13Z)), prokaryotic [chloroplastMembrane] + 0.462465 prot_G00821 [chloroplast] => holo-[acyl-carrier-protein] [chloroplast] + [GL0301] TG(16:0_16:3(7Z,10Z,13Z)_18:3(9Z,12Z,15Z)) [plastoglobuli]
   Genes: ATAre_1_3G35650

107. phytyl ester synthase, EC 2.3.1.-
   [FA0706] 16:0-acp [Hexadecanoyl-[acyl-carrier-protein]] [chloroplast] + [GL0201] DG(18:1(9Z)_18:2(9Z,12Z)) [chloroplastMembrane] + 0.459743 prot_G00170 [chloroplast] => holo-[acyl-carrier-protein] [chloroplast] + [GL0301] TG(16:0_18:1(9Z)_18:2(9Z,12Z)) [plastoglobuli]
   Genes: ATAre_1_1G50270

108. phytyl ester synthase, EC 2.3.1.-
   [FA0706] 16:0-acp [Hexadecanoyl-[acyl-carrier-protein]] [chloroplast] + [GL0201] DG(18:1(9Z)_18:2(9Z,12Z)) [chloroplastMembrane] + 0.462465 prot_G00821 [chloroplast] => holo-[acyl-carrier-protein] [chloroplast] + [GL0301] TG(16:0_18:1(9Z)_18:2(9Z,12Z)) [plastoglobuli]
   Genes: ATAre_1_3G35650

109. phytyl ester synthase, EC 2.3.1.-
   [FA0706] 16:0-acp [Hexadecanoyl-[acyl-carrier-protein]] [chloroplast] + [GL0201] DG(18:2(9Z,12Z)/18:2(9Z,12Z)) [chloroplastMembrane] + 0.459743 prot_G00170 [chloroplast] => holo-[acyl-carrier-protein] [chloroplast] + [GL0301] TG(18:2(9Z,12Z)/18:2(9Z,12Z)/16:0) [plastoglobuli]
   Genes: ATAre_1_1G50270

110. phytyl ester synthase, EC 2.3.1.-
   [FA0706] 16:0-acp [Hexadecanoyl-[acyl-carrier-protein]] [chloroplast] + [GL0201] DG(18:2(9Z,12Z)/18:2(9Z,12Z)) [chloroplastMembrane] + 0.462465 prot_G00821 [chloroplast] => holo-[acyl-carrier-protein] [chloroplast] + [GL0301] TG(18:2(9Z,12Z)/18:2(9Z,12Z)/16:0) [plastoglobuli]
   Genes: ATAre_1_3G35650

111. phytyl ester synthase, EC 2.3.1.-
   [FA0706] 16:0-acp [Hexadecanoyl-[acyl-carrier-protein]] [chloroplast] + [GL0201] DG(18:3(9Z,12Z,15Z)/18:3(9Z,12Z,15Z)) [chloroplastMembrane] + 0.459743 prot_G00170 [chloroplast] => holo-[acyl-carrier-protein] [chloroplast] + [GL0301] TG(16:0_18:3(9Z,12Z,15Z)_18:3(9Z,12Z,15Z)) [plastoglobuli]
   Genes: ATAre_1_1G50270

112. phytyl ester synthase, EC 2.3.1.-
   [FA0706] 16:0-acp [Hexadecanoyl-[acyl-carrier-protein]] [chloroplast] + [GL0201] DG(18:3(9Z,12Z,15Z)/18:3(9Z,12Z,15Z)) [chloroplastMembrane] + 0.462465 prot_G00821 [chloroplast] => holo-[acyl-carrier-protein] [chloroplast] + [GL0301] TG(16:0_18:3(9Z,12Z,15Z)_18:3(9Z,12Z,15Z)) [plastoglobuli]
   Genes: ATAre_1_3G35650

113. phytyl ester synthase, EC 2.3.1.-
   [FA0706] 16:0-acp [Hexadecanoyl-[acyl-carrier-protein]] [chloroplast] + [GL0201] DG(16:0/16:0) [chloroplastMembrane] + 0.459743 prot_G00170 [chloroplast] => holo-[acyl-carrier-protein] [chloroplast] + [GL0301] TG(16:0/16:0/16:0) [plastoglobuli]
   Genes: ATAre_1_1G50270

114. phytyl ester synthase, EC 2.3.1.-
   [FA0706] 16:0-acp [Hexadecanoyl-[acyl-carrier-protein]] [chloroplast] + [GL0201] DG(16:0/16:0) [chloroplastMembrane] + 0.462465 prot_G00821 [chloroplast] => holo-[acyl-carrier-protein] [chloroplast] + [GL0301] TG(16:0/16:0/16:0) [plastoglobuli]
   Genes: ATAre_1_3G35650

115. phytyl ester synthase, EC 2.3.1.-
   [FA0705] CoA 16:1(7Z) [cis-hexadec-7-enoyl-CoA] [chloroplastMembrane] + [GL0201] DG(16:0/16:0) [chloroplastMembrane] + 0.459743 prot_G00170 [chloroplast] => CoA [chloroplast] + [GL0301] TG(16:0_16:0_16:1(7Z)) [plastoglobuli]
   Genes: ATAre_1_1G50270

116. phytyl ester synthase, EC 2.3.1.-
   [FA0705] CoA 16:1(7Z) [cis-hexadec-7-enoyl-CoA] [chloroplastMembrane] + [GL0201] DG(16:0/16:0) [chloroplastMembrane] + 0.462465 prot_G00821 [chloroplast] => CoA [chloroplast] + [GL0301] TG(16:0_16:0_16:1(7Z)) [plastoglobuli]
   Genes: ATAre_1_3G35650

117. phytyl ester synthase, EC 2.3.1.-
   [FA0705] CoA 16:1(7Z) [cis-hexadec-7-enoyl-CoA] [chloroplastMembrane] + [GL0201] DG(16:1(7Z)_16:0) [chloroplastMembrane] + 0.459743 prot_G00170 [chloroplast] => CoA [chloroplast] + [GL0301] TG(16:0_16:1(7Z)_16:1(7Z)) [plastoglobuli]
   Genes: ATAre_1_1G50270

118. phytyl ester synthase, EC 2.3.1.-
   [FA0705] CoA 16:1(7Z) [cis-hexadec-7-enoyl-CoA] [chloroplastMembrane] + [GL0201] DG(16:1(7Z)_16:0) [chloroplastMembrane] + 0.462465 prot_G00821 [chloroplast] => CoA [chloroplast] + [GL0301] TG(16:0_16:1(7Z)_16:1(7Z)) [plastoglobuli]
   Genes: ATAre_1_3G35650

119. phytyl ester synthase, EC 2.3.1.-
   [FA0705] CoA 16:1(7Z) [cis-hexadec-7-enoyl-CoA] [chloroplastMembrane] + [GL0201] DG(16:1(7Z)/16:1(7Z)) [chloroplastMembrane] + 0.459743 prot_G00170 [chloroplast] => CoA [chloroplast] + [GL0301] TG(16:1(7Z)/16:1(7Z)/16:1(7Z)) [plastoglobuli]
   Genes: ATAre_1_1G50270

120. phytyl ester synthase, EC 2.3.1.-
   [FA0705] CoA 16:1(7Z) [cis-hexadec-7-enoyl-CoA] [chloroplastMembrane] + [GL0201] DG(16:1(7Z)/16:1(7Z)) [chloroplastMembrane] + 0.462465 prot_G00821 [chloroplast] => CoA [chloroplast] + [GL0301] TG(16:1(7Z)/16:1(7Z)/16:1(7Z)) [plastoglobuli]
   Genes: ATAre_1_3G35650

121. phytyl ester synthase, EC 2.3.1.-
   [FA0705] CoA 16:1(7Z) [cis-hexadec-7-enoyl-CoA] [chloroplastMembrane] + [GL0201] DG(16:1(7Z)_16:2(7Z,10Z)) [chloroplastMembrane] + 0.459743 prot_G00170 [chloroplast] => CoA [chloroplast] + [GL0301] TG(16:1(7Z)_16:1(7Z)_16:2(7Z,10Z)) [plastoglobuli]
   Genes: ATAre_1_1G50270

122. phytyl ester synthase, EC 2.3.1.-
   [FA0705] CoA 16:1(7Z) [cis-hexadec-7-enoyl-CoA] [chloroplastMembrane] + [GL0201] DG(16:1(7Z)_16:2(7Z,10Z)) [chloroplastMembrane] + 0.462465 prot_G00821 [chloroplast] => CoA [chloroplast] + [GL0301] TG(16:1(7Z)_16:1(7Z)_16:2(7Z,10Z)) [plastoglobuli]
   Genes: ATAre_1_3G35650

123. phytyl ester synthase, EC 2.3.1.-
   [FA0705] CoA 16:1(7Z) [cis-hexadec-7-enoyl-CoA] [chloroplastMembrane] + [GL0201] DG(16:2(7Z,10Z)/16:3(7Z,10Z,13Z)) [chloroplastMembrane] + 0.459743 prot_G00170 [chloroplast] => CoA [chloroplast] + [GL0301] TG(16:1(7Z)_16:2(7Z,10Z)_16:3(7Z,10Z,13Z)) [plastoglobuli]
   Genes: ATAre_1_1G50270

124. phytyl ester synthase, EC 2.3.1.-
   [FA0705] CoA 16:1(7Z) [cis-hexadec-7-enoyl-CoA] [chloroplastMembrane] + [GL0201] DG(16:2(7Z,10Z)/16:3(7Z,10Z,13Z)) [chloroplastMembrane] + 0.462465 prot_G00821 [chloroplast] => CoA [chloroplast] + [GL0301] TG(16:1(7Z)_16:2(7Z,10Z)_16:3(7Z,10Z,13Z)) [plastoglobuli]
   Genes: ATAre_1_3G35650

125. phytyl ester synthase, EC 2.3.1.-
   [FA0705] CoA 16:1(7Z) [cis-hexadec-7-enoyl-CoA] [chloroplastMembrane] + [GL0201] DG(18:1(9Z)/16:0), prokaryotic [chloroplastMembrane] + 0.459743 prot_G00170 [chloroplast] => CoA [chloroplast] + [GL0301] TG(16:0_16:1(7Z)_18:1(9Z)) [plastoglobuli]
   Genes: ATAre_1_1G50270

126. phytyl ester synthase, EC 2.3.1.-
   [FA0705] CoA 16:1(7Z) [cis-hexadec-7-enoyl-CoA] [chloroplastMembrane] + [GL0201] DG(18:1(9Z)/16:0), prokaryotic [chloroplastMembrane] + 0.462465 prot_G00821 [chloroplast] => CoA [chloroplast] + [GL0301] TG(16:0_16:1(7Z)_18:1(9Z)) [plastoglobuli]
   Genes: ATAre_1_3G35650

127. phytyl ester synthase, EC 2.3.1.-
   [FA0705] CoA 16:1(7Z) [cis-hexadec-7-enoyl-CoA] [chloroplastMembrane] + [GL0201] DG(18:1(9Z)/16:1(7Z)), prokaryotic [chloroplastMembrane] + 0.459743 prot_G00170 [chloroplast] => CoA [chloroplast] + [GL0301] TG(16:1(7Z)_16:1(7Z)_18:1(9Z)) [plastoglobuli]
   Genes: ATAre_1_1G50270

128. phytyl ester synthase, EC 2.3.1.-
   [FA0705] CoA 16:1(7Z) [cis-hexadec-7-enoyl-CoA] [chloroplastMembrane] + [GL0201] DG(18:1(9Z)/16:1(7Z)), prokaryotic [chloroplastMembrane] + 0.462465 prot_G00821 [chloroplast] => CoA [chloroplast] + [GL0301] TG(16:1(7Z)_16:1(7Z)_18:1(9Z)) [plastoglobuli]
   Genes: ATAre_1_3G35650

129. phytyl ester synthase, EC 2.3.1.-
   [FA0705] CoA 16:1(7Z) [cis-hexadec-7-enoyl-CoA] [chloroplastMembrane] + [GL0201] DG(16:0/18:3(9Z,12Z,15Z)), eukaryotic [chloroplastMembrane] + 0.459743 prot_G00170 [chloroplast] => CoA [chloroplast] + [GL0301] TG(16:0_16:1(7Z)_18:3(9Z,12Z,15Z)) [plastoglobuli]
   Genes: ATAre_1_1G50270

130. phytyl ester synthase, EC 2.3.1.-
   [FA0705] CoA 16:1(7Z) [cis-hexadec-7-enoyl-CoA] [chloroplastMembrane] + [GL0201] DG(16:0/18:3(9Z,12Z,15Z)), eukaryotic [chloroplastMembrane] + 0.462465 prot_G00821 [chloroplast] => CoA [chloroplast] + [GL0301] TG(16:0_16:1(7Z)_18:3(9Z,12Z,15Z)) [plastoglobuli]
   Genes: ATAre_1_3G35650

131. phytyl ester synthase, EC 2.3.1.-
   [FA0705] CoA 16:1(7Z) [cis-hexadec-7-enoyl-CoA] [chloroplastMembrane] + [GL0201] DG(18:1(9Z)/16:2(7Z,10Z)), prokaryotic [chloroplastMembrane] + 0.459743 prot_G00170 [chloroplast] => CoA [chloroplast] + [GL0301] TG(16:1(7Z)_16:2(7Z,10Z)_18:1(9Z)) [plastoglobuli]
   Genes: ATAre_1_1G50270

132. phytyl ester synthase, EC 2.3.1.-
   [FA0705] CoA 16:1(7Z) [cis-hexadec-7-enoyl-CoA] [chloroplastMembrane] + [GL0201] DG(18:1(9Z)/16:2(7Z,10Z)), prokaryotic [chloroplastMembrane] + 0.462465 prot_G00821 [chloroplast] => CoA [chloroplast] + [GL0301] TG(16:1(7Z)_16:2(7Z,10Z)_18:1(9Z)) [plastoglobuli]
   Genes: ATAre_1_3G35650

133. phytyl ester synthase, EC 2.3.1.-
   [FA0706] 16:0-acp [Hexadecanoyl-[acyl-carrier-protein]] [chloroplast] + [GL0201] DG(16:1(7Z)_16:0) [chloroplastMembrane] + 0.459743 prot_G00170 [chloroplast] => holo-[acyl-carrier-protein] [chloroplast] + [GL0301] TG(16:0_16:0_16:1(7Z)) [plastoglobuli]
   Genes: ATAre_1_1G50270

134. phytyl ester synthase, EC 2.3.1.-
   [FA0706] 16:0-acp [Hexadecanoyl-[acyl-carrier-protein]] [chloroplast] + [GL0201] DG(16:1(7Z)_16:0) [chloroplastMembrane] + 0.462465 prot_G00821 [chloroplast] => holo-[acyl-carrier-protein] [chloroplast] + [GL0301] TG(16:0_16:0_16:1(7Z)) [plastoglobuli]
   Genes: ATAre_1_3G35650

135. phytyl ester synthase, EC 2.3.1.-
   [FA0705] CoA 16:1(7Z) [cis-hexadec-7-enoyl-CoA] [chloroplastMembrane] + [GL0201] DG(18:2(9Z,12Z)/16:1(7Z)), prokaryotic [chloroplastMembrane] + 0.459743 prot_G00170 [chloroplast] => CoA [chloroplast] + [GL0301] TG(16:1(7Z)_16:1(7Z)_18:2(9Z,12Z)) [plastoglobuli]
   Genes: ATAre_1_1G50270

136. phytyl ester synthase, EC 2.3.1.-
   [FA0705] CoA 16:1(7Z) [cis-hexadec-7-enoyl-CoA] [chloroplastMembrane] + [GL0201] DG(18:2(9Z,12Z)/16:1(7Z)), prokaryotic [chloroplastMembrane] + 0.462465 prot_G00821 [chloroplast] => CoA [chloroplast] + [GL0301] TG(16:1(7Z)_16:1(7Z)_18:2(9Z,12Z)) [plastoglobuli]
   Genes: ATAre_1_3G35650

137. phytyl ester synthase, EC 2.3.1.-
   [FA0705] CoA 16:1(7Z) [cis-hexadec-7-enoyl-CoA] [chloroplastMembrane] + [GL0201] DG(18:2(9Z,12Z)/16:2(7Z,10Z)), prokaryotic [chloroplastMembrane] + 0.459743 prot_G00170 [chloroplast] => CoA [chloroplast] + [GL0301] TG(16:1(7Z)_16:2(7Z,10Z)_18:2(9Z,12Z)) [plastoglobuli]
   Genes: ATAre_1_1G50270

138. phytyl ester synthase, EC 2.3.1.-
   [FA0705] CoA 16:1(7Z) [cis-hexadec-7-enoyl-CoA] [chloroplastMembrane] + [GL0201] DG(18:2(9Z,12Z)/16:2(7Z,10Z)), prokaryotic [chloroplastMembrane] + 0.462465 prot_G00821 [chloroplast] => CoA [chloroplast] + [GL0301] TG(16:1(7Z)_16:2(7Z,10Z)_18:2(9Z,12Z)) [plastoglobuli]
   Genes: ATAre_1_3G35650

139. phytyl ester synthase, EC 2.3.1.-
   [FA0705] CoA 16:1(7Z) [cis-hexadec-7-enoyl-CoA] [chloroplastMembrane] + [GL0201] DG(18:2(9Z,12Z)/16:3(7Z,10Z,13Z)), prokaryotic [chloroplastMembrane] + 0.459743 prot_G00170 [chloroplast] => CoA [chloroplast] + [GL0301] TG(16:1(7Z)_16:3(7Z,10Z,13Z)_18:2(9Z,12Z)) [plastoglobuli]
   Genes: ATAre_1_1G50270

140. phytyl ester synthase, EC 2.3.1.-
   [FA0705] CoA 16:1(7Z) [cis-hexadec-7-enoyl-CoA] [chloroplastMembrane] + [GL0201] DG(18:2(9Z,12Z)/16:3(7Z,10Z,13Z)), prokaryotic [chloroplastMembrane] + 0.462465 prot_G00821 [chloroplast] => CoA [chloroplast] + [GL0301] TG(16:1(7Z)_16:3(7Z,10Z,13Z)_18:2(9Z,12Z)) [plastoglobuli]
   Genes: ATAre_1_3G35650

141. phytyl ester synthase, EC 2.3.1.-
   [FA0705] CoA 16:1(7Z) [cis-hexadec-7-enoyl-CoA] [chloroplastMembrane] + [GL0201] DG(18:3(9Z,12Z,15Z)/16:2(7Z,10Z)), prokaryotic [chloroplastMembrane] + 0.459743 prot_G00170 [chloroplast] => CoA [chloroplast] + [GL0301] TG(16:1(7Z)_16:2(7Z,10Z)_18:3(9Z,12Z,15Z)) [plastoglobuli]
   Genes: ATAre_1_1G50270

142. phytyl ester synthase, EC 2.3.1.-
   [FA0705] CoA 16:1(7Z) [cis-hexadec-7-enoyl-CoA] [chloroplastMembrane] + [GL0201] DG(18:3(9Z,12Z,15Z)/16:2(7Z,10Z)), prokaryotic [chloroplastMembrane] + 0.462465 prot_G00821 [chloroplast] => CoA [chloroplast] + [GL0301] TG(16:1(7Z)_16:2(7Z,10Z)_18:3(9Z,12Z,15Z)) [plastoglobuli]
   Genes: ATAre_1_3G35650

143. phytyl ester synthase, EC 2.3.1.-
   [FA0705] CoA 16:1(7Z) [cis-hexadec-7-enoyl-CoA] [chloroplastMembrane] + [GL0201] DG(18:3(9Z,12Z,15Z)/16:3(7Z,10Z,13Z)), prokaryotic [chloroplastMembrane] + 0.459743 prot_G00170 [chloroplast] => CoA [chloroplast] + [GL0301] TG(18:3(9Z,12Z,15Z)/16:3(7Z,10Z,13Z)/16:1(7Z)) [plastoglobuli]
   Genes: ATAre_1_1G50270

144. phytyl ester synthase, EC 2.3.1.-
   [FA0705] CoA 16:1(7Z) [cis-hexadec-7-enoyl-CoA] [chloroplastMembrane] + [GL0201] DG(18:3(9Z,12Z,15Z)/16:3(7Z,10Z,13Z)), prokaryotic [chloroplastMembrane] + 0.462465 prot_G00821 [chloroplast] => CoA [chloroplast] + [GL0301] TG(18:3(9Z,12Z,15Z)/16:3(7Z,10Z,13Z)/16:1(7Z)) [plastoglobuli]
   Genes: ATAre_1_3G35650

145. phytyl ester synthase, EC 2.3.1.-
   [FA0705] CoA 16:1(7Z) [cis-hexadec-7-enoyl-CoA] [chloroplastMembrane] + [GL0201] DG(18:1(9Z)_18:2(9Z,12Z)) [chloroplastMembrane] + 0.459743 prot_G00170 [chloroplast] => CoA [chloroplast] + [GL0301] TG(16:1(7Z)_18:1(9Z)_18:2(9Z,12Z)) [plastoglobuli]
   Genes: ATAre_1_1G50270

146. phytyl ester synthase, EC 2.3.1.-
   [FA0705] CoA 16:1(7Z) [cis-hexadec-7-enoyl-CoA] [chloroplastMembrane] + [GL0201] DG(18:1(9Z)_18:2(9Z,12Z)) [chloroplastMembrane] + 0.462465 prot_G00821 [chloroplast] => CoA [chloroplast] + [GL0301] TG(16:1(7Z)_18:1(9Z)_18:2(9Z,12Z)) [plastoglobuli]
   Genes: ATAre_1_3G35650

147. phytyl ester synthase, EC 2.3.1.-
   [FA0705] CoA 16:1(7Z) [cis-hexadec-7-enoyl-CoA] [chloroplastMembrane] + [GL0201] DG(18:2(9Z,12Z)/18:2(9Z,12Z)) [chloroplastMembrane] + 0.459743 prot_G00170 [chloroplast] => CoA [chloroplast] + [GL0301] TG(16:1(7Z)_18:2(9Z,12Z)_18:2(9Z,12Z)) [plastoglobuli]
   Genes: ATAre_1_1G50270

148. phytyl ester synthase, EC 2.3.1.-
   [FA0705] CoA 16:1(7Z) [cis-hexadec-7-enoyl-CoA] [chloroplastMembrane] + [GL0201] DG(18:2(9Z,12Z)/18:2(9Z,12Z)) [chloroplastMembrane] + 0.462465 prot_G00821 [chloroplast] => CoA [chloroplast] + [GL0301] TG(16:1(7Z)_18:2(9Z,12Z)_18:2(9Z,12Z)) [plastoglobuli]
   Genes: ATAre_1_3G35650

149. phytyl ester synthase, EC 2.3.1.-
   [FA0705] CoA 16:1(7Z) [cis-hexadec-7-enoyl-CoA] [chloroplastMembrane] + [GL0201] DG(18:3(9Z,12Z,15Z)/18:3(9Z,12Z,15Z)) [chloroplastMembrane] + 0.459743 prot_G00170 [chloroplast] => CoA [chloroplast] + [GL0301] TG(18:3(9Z,12Z,15Z)/18:3(9Z,12Z,15Z)/16:1(7Z)) [plastoglobuli]
   Genes: ATAre_1_1G50270

150. phytyl ester synthase, EC 2.3.1.-
   [FA0705] CoA 16:1(7Z) [cis-hexadec-7-enoyl-CoA] [chloroplastMembrane] + [GL0201] DG(18:3(9Z,12Z,15Z)/18:3(9Z,12Z,15Z)) [chloroplastMembrane] + 0.462465 prot_G00821 [chloroplast] => CoA [chloroplast] + [GL0301] TG(18:3(9Z,12Z,15Z)/18:3(9Z,12Z,15Z)/16:1(7Z)) [plastoglobuli]
   Genes: ATAre_1_3G35650

151. phytyl ester synthase, EC 2.3.1.-
   [FA0705] CoA 16:2(7Z,10Z) [(7Z,10Z)-Hexadecadienoyl-CoA] [chloroplastMembrane] + [GL0201] DG(16:0/16:0) [chloroplastMembrane] + 0.459743 prot_G00170 [chloroplast] => CoA [chloroplast] + [GL0301] TG(16:0/16:0/16:2(7Z,10Z)) [plastoglobuli]
   Genes: ATAre_1_1G50270

152. phytyl ester synthase, EC 2.3.1.-
   [FA0705] CoA 16:2(7Z,10Z) [(7Z,10Z)-Hexadecadienoyl-CoA] [chloroplastMembrane] + [GL0201] DG(16:0/16:0) [chloroplastMembrane] + 0.462465 prot_G00821 [chloroplast] => CoA [chloroplast] + [GL0301] TG(16:0/16:0/16:2(7Z,10Z)) [plastoglobuli]
   Genes: ATAre_1_3G35650

153. phytyl ester synthase, EC 2.3.1.-
   [FA0706] 16:0-acp [Hexadecanoyl-[acyl-carrier-protein]] [chloroplast] + [GL0201] DG(16:1(7Z)/16:1(7Z)) [chloroplastMembrane] + 0.459743 prot_G00170 [chloroplast] => holo-[acyl-carrier-protein] [chloroplast] + [GL0301] TG(16:0_16:1(7Z)_16:1(7Z)) [plastoglobuli]
   Genes: ATAre_1_1G50270

154. phytyl ester synthase, EC 2.3.1.-
   [FA0706] 16:0-acp [Hexadecanoyl-[acyl-carrier-protein]] [chloroplast] + [GL0201] DG(16:1(7Z)/16:1(7Z)) [chloroplastMembrane] + 0.462465 prot_G00821 [chloroplast] => holo-[acyl-carrier-protein] [chloroplast] + [GL0301] TG(16:0_16:1(7Z)_16:1(7Z)) [plastoglobuli]
   Genes: ATAre_1_3G35650

155. phytyl ester synthase, EC 2.3.1.-
   [FA0705] CoA 16:2(7Z,10Z) [(7Z,10Z)-Hexadecadienoyl-CoA] [chloroplastMembrane] + [GL0201] DG(16:1(7Z)_16:0) [chloroplastMembrane] + 0.459743 prot_G00170 [chloroplast] => CoA [chloroplast] + [GL0301] TG(16:0_16:1(7Z)_16:2(7Z,10Z)) [plastoglobuli]
   Genes: ATAre_1_1G50270

156. phytyl ester synthase, EC 2.3.1.-
   [FA0705] CoA 16:2(7Z,10Z) [(7Z,10Z)-Hexadecadienoyl-CoA] [chloroplastMembrane] + [GL0201] DG(16:1(7Z)_16:0) [chloroplastMembrane] + 0.462465 prot_G00821 [chloroplast] => CoA [chloroplast] + [GL0301] TG(16:0_16:1(7Z)_16:2(7Z,10Z)) [plastoglobuli]
   Genes: ATAre_1_3G35650

157. phytyl ester synthase, EC 2.3.1.-
   [FA0705] CoA 16:2(7Z,10Z) [(7Z,10Z)-Hexadecadienoyl-CoA] [chloroplastMembrane] + [GL0201] DG(16:1(7Z)/16:1(7Z)) [chloroplastMembrane] + 0.459743 prot_G00170 [chloroplast] => CoA [chloroplast] + [GL0301] TG(16:1(7Z)_16:1(7Z)_16:2(7Z,10Z)) [plastoglobuli]
   Genes: ATAre_1_1G50270

158. phytyl ester synthase, EC 2.3.1.-
   [FA0705] CoA 16:2(7Z,10Z) [(7Z,10Z)-Hexadecadienoyl-CoA] [chloroplastMembrane] + [GL0201] DG(16:1(7Z)/16:1(7Z)) [chloroplastMembrane] + 0.462465 prot_G00821 [chloroplast] => CoA [chloroplast] + [GL0301] TG(16:1(7Z)_16:1(7Z)_16:2(7Z,10Z)) [plastoglobuli]
   Genes: ATAre_1_3G35650

159. phytyl ester synthase, EC 2.3.1.-
   [FA0705] CoA 16:2(7Z,10Z) [(7Z,10Z)-Hexadecadienoyl-CoA] [chloroplastMembrane] + [GL0201] DG(16:1(7Z)_16:2(7Z,10Z)) [chloroplastMembrane] + 0.459743 prot_G00170 [chloroplast] => CoA [chloroplast] + [GL0301] TG(16:1(7Z)_16:2(7Z,10Z)_16:2(7Z,10Z)) [plastoglobuli]
   Genes: ATAre_1_1G50270

160. phytyl ester synthase, EC 2.3.1.-
   [FA0705] CoA 16:2(7Z,10Z) [(7Z,10Z)-Hexadecadienoyl-CoA] [chloroplastMembrane] + [GL0201] DG(16:1(7Z)_16:2(7Z,10Z)) [chloroplastMembrane] + 0.462465 prot_G00821 [chloroplast] => CoA [chloroplast] + [GL0301] TG(16:1(7Z)_16:2(7Z,10Z)_16:2(7Z,10Z)) [plastoglobuli]
   Genes: ATAre_1_3G35650

161. phytyl ester synthase, EC 2.3.1.-
   [FA0705] CoA 16:2(7Z,10Z) [(7Z,10Z)-Hexadecadienoyl-CoA] [chloroplastMembrane] + [GL0201] DG(16:2(7Z,10Z)/16:3(7Z,10Z,13Z)) [chloroplastMembrane] + 0.459743 prot_G00170 [chloroplast] => CoA [chloroplast] + [GL0301] TG(16:2(7Z,10Z)_16:2(7Z,10Z)_16:3(7Z,10Z,13Z)) [plastoglobuli]
   Genes: ATAre_1_1G50270

162. phytyl ester synthase, EC 2.3.1.-
   [FA0705] CoA 16:2(7Z,10Z) [(7Z,10Z)-Hexadecadienoyl-CoA] [chloroplastMembrane] + [GL0201] DG(16:2(7Z,10Z)/16:3(7Z,10Z,13Z)) [chloroplastMembrane] + 0.462465 prot_G00821 [chloroplast] => CoA [chloroplast] + [GL0301] TG(16:2(7Z,10Z)_16:2(7Z,10Z)_16:3(7Z,10Z,13Z)) [plastoglobuli]
   Genes: ATAre_1_3G35650

163. phytyl ester synthase, EC 2.3.1.-
   [FA0705] CoA 16:2(7Z,10Z) [(7Z,10Z)-Hexadecadienoyl-CoA] [chloroplastMembrane] + [GL0201] DG(18:1(9Z)/16:0), prokaryotic [chloroplastMembrane] + 0.459743 prot_G00170 [chloroplast] => CoA [chloroplast] + [GL0301] TG(16:0_16:2(7Z,10Z)_18:1(9Z)) [plastoglobuli]
   Genes: ATAre_1_1G50270

164. phytyl ester synthase, EC 2.3.1.-
   [FA0705] CoA 16:2(7Z,10Z) [(7Z,10Z)-Hexadecadienoyl-CoA] [chloroplastMembrane] + [GL0201] DG(18:1(9Z)/16:0), prokaryotic [chloroplastMembrane] + 0.462465 prot_G00821 [chloroplast] => CoA [chloroplast] + [GL0301] TG(16:0_16:2(7Z,10Z)_18:1(9Z)) [plastoglobuli]
   Genes: ATAre_1_3G35650

165. phytyl ester synthase, EC 2.3.1.-
   [FA0705] CoA 16:2(7Z,10Z) [(7Z,10Z)-Hexadecadienoyl-CoA] [chloroplastMembrane] + [GL0201] DG(18:1(9Z)/16:1(7Z)), prokaryotic [chloroplastMembrane] + 0.459743 prot_G00170 [chloroplast] => CoA [chloroplast] + [GL0301] TG(16:1(7Z)_16:2(7Z,10Z)_18:1(9Z)) [plastoglobuli]
   Genes: ATAre_1_1G50270

166. phytyl ester synthase, EC 2.3.1.-
   [FA0705] CoA 16:2(7Z,10Z) [(7Z,10Z)-Hexadecadienoyl-CoA] [chloroplastMembrane] + [GL0201] DG(18:1(9Z)/16:1(7Z)), prokaryotic [chloroplastMembrane] + 0.462465 prot_G00821 [chloroplast] => CoA [chloroplast] + [GL0301] TG(16:1(7Z)_16:2(7Z,10Z)_18:1(9Z)) [plastoglobuli]
   Genes: ATAre_1_3G35650

167. phytyl ester synthase, EC 2.3.1.-
   [FA0705] CoA 16:2(7Z,10Z) [(7Z,10Z)-Hexadecadienoyl-CoA] [chloroplastMembrane] + [GL0201] DG(16:0/18:3(9Z,12Z,15Z)), eukaryotic [chloroplastMembrane] + 0.459743 prot_G00170 [chloroplast] => CoA [chloroplast] + [GL0301] TG(16:0_16:2(7Z,10Z)_18:3(9Z,12Z,15Z)) [plastoglobuli]
   Genes: ATAre_1_1G50270

168. phytyl ester synthase, EC 2.3.1.-
   [FA0705] CoA 16:2(7Z,10Z) [(7Z,10Z)-Hexadecadienoyl-CoA] [chloroplastMembrane] + [GL0201] DG(16:0/18:3(9Z,12Z,15Z)), eukaryotic [chloroplastMembrane] + 0.462465 prot_G00821 [chloroplast] => CoA [chloroplast] + [GL0301] TG(16:0_16:2(7Z,10Z)_18:3(9Z,12Z,15Z)) [plastoglobuli]
   Genes: ATAre_1_3G35650

169. phytyl ester synthase, EC 2.3.1.-
   [FA0705] CoA 16:2(7Z,10Z) [(7Z,10Z)-Hexadecadienoyl-CoA] [chloroplastMembrane] + [GL0201] DG(18:1(9Z)/16:2(7Z,10Z)), prokaryotic [chloroplastMembrane] + 0.459743 prot_G00170 [chloroplast] => CoA [chloroplast] + [GL0301] TG(16:2(7Z,10Z)_16:2(7Z,10Z)_18:1(9Z)) [plastoglobuli]
   Genes: ATAre_1_1G50270

170. phytyl ester synthase, EC 2.3.1.-
   [FA0705] CoA 16:2(7Z,10Z) [(7Z,10Z)-Hexadecadienoyl-CoA] [chloroplastMembrane] + [GL0201] DG(18:1(9Z)/16:2(7Z,10Z)), prokaryotic [chloroplastMembrane] + 0.462465 prot_G00821 [chloroplast] => CoA [chloroplast] + [GL0301] TG(16:2(7Z,10Z)_16:2(7Z,10Z)_18:1(9Z)) [plastoglobuli]
   Genes: ATAre_1_3G35650

171. phytyl ester synthase, EC 2.3.1.-
   [FA0705] CoA 16:2(7Z,10Z) [(7Z,10Z)-Hexadecadienoyl-CoA] [chloroplastMembrane] + [GL0201] DG(18:2(9Z,12Z)/16:1(7Z)), prokaryotic [chloroplastMembrane] + 0.459743 prot_G00170 [chloroplast] => CoA [chloroplast] + [GL0301] TG(16:1(7Z)_16:2(7Z,10Z)_18:2(9Z,12Z)) [plastoglobuli]
   Genes: ATAre_1_1G50270

172. phytyl ester synthase, EC 2.3.1.-
   [FA0705] CoA 16:2(7Z,10Z) [(7Z,10Z)-Hexadecadienoyl-CoA] [chloroplastMembrane] + [GL0201] DG(18:2(9Z,12Z)/16:1(7Z)), prokaryotic [chloroplastMembrane] + 0.462465 prot_G00821 [chloroplast] => CoA [chloroplast] + [GL0301] TG(16:1(7Z)_16:2(7Z,10Z)_18:2(9Z,12Z)) [plastoglobuli]
   Genes: ATAre_1_3G35650

173. phytyl ester synthase, EC 2.3.1.-
   [FA0706] 16:0-acp [Hexadecanoyl-[acyl-carrier-protein]] [chloroplast] + [GL0201] DG(16:1(7Z)_16:2(7Z,10Z)) [chloroplastMembrane] + 0.459743 prot_G00170 [chloroplast] => holo-[acyl-carrier-protein] [chloroplast] + [GL0301] TG(16:0_16:1(7Z)_16:2(7Z,10Z)) [plastoglobuli]
   Genes: ATAre_1_1G50270

174. phytyl ester synthase, EC 2.3.1.-
   [FA0706] 16:0-acp [Hexadecanoyl-[acyl-carrier-protein]] [chloroplast] + [GL0201] DG(16:1(7Z)_16:2(7Z,10Z)) [chloroplastMembrane] + 0.462465 prot_G00821 [chloroplast] => holo-[acyl-carrier-protein] [chloroplast] + [GL0301] TG(16:0_16:1(7Z)_16:2(7Z,10Z)) [plastoglobuli]
   Genes: ATAre_1_3G35650

175. phytyl ester synthase, EC 2.3.1.-
   [FA0705] CoA 16:2(7Z,10Z) [(7Z,10Z)-Hexadecadienoyl-CoA] [chloroplastMembrane] + [GL0201] DG(18:2(9Z,12Z)/16:2(7Z,10Z)), prokaryotic [chloroplastMembrane] + 0.459743 prot_G00170 [chloroplast] => CoA [chloroplast] + [GL0301] TG(16:2(7Z,10Z)_16:2(7Z,10Z)_18:2(9Z,12Z)) [plastoglobuli]
   Genes: ATAre_1_1G50270

176. phytyl ester synthase, EC 2.3.1.-
   [FA0705] CoA 16:2(7Z,10Z) [(7Z,10Z)-Hexadecadienoyl-CoA] [chloroplastMembrane] + [GL0201] DG(18:2(9Z,12Z)/16:2(7Z,10Z)), prokaryotic [chloroplastMembrane] + 0.462465 prot_G00821 [chloroplast] => CoA [chloroplast] + [GL0301] TG(16:2(7Z,10Z)_16:2(7Z,10Z)_18:2(9Z,12Z)) [plastoglobuli]
   Genes: ATAre_1_3G35650

177. phytyl ester synthase, EC 2.3.1.-
   [FA0705] CoA 16:2(7Z,10Z) [(7Z,10Z)-Hexadecadienoyl-CoA] [chloroplastMembrane] + [GL0201] DG(18:2(9Z,12Z)/16:3(7Z,10Z,13Z)), prokaryotic [chloroplastMembrane] + 0.459743 prot_G00170 [chloroplast] => CoA [chloroplast] + [GL0301] TG(16:2(7Z,10Z)_16:3(7Z,10Z,13Z)_18:2(9Z,12Z)) [plastoglobuli]
   Genes: ATAre_1_1G50270

178. phytyl ester synthase, EC 2.3.1.-
   [FA0705] CoA 16:2(7Z,10Z) [(7Z,10Z)-Hexadecadienoyl-CoA] [chloroplastMembrane] + [GL0201] DG(18:2(9Z,12Z)/16:3(7Z,10Z,13Z)), prokaryotic [chloroplastMembrane] + 0.462465 prot_G00821 [chloroplast] => CoA [chloroplast] + [GL0301] TG(16:2(7Z,10Z)_16:3(7Z,10Z,13Z)_18:2(9Z,12Z)) [plastoglobuli]
   Genes: ATAre_1_3G35650

179. phytyl ester synthase, EC 2.3.1.-
   [FA0705] CoA 16:2(7Z,10Z) [(7Z,10Z)-Hexadecadienoyl-CoA] [chloroplastMembrane] + [GL0201] DG(18:3(9Z,12Z,15Z)/16:2(7Z,10Z)), prokaryotic [chloroplastMembrane] + 0.459743 prot_G00170 [chloroplast] => CoA [chloroplast] + [GL0301] TG(16:2(7Z,10Z)_16:2(7Z,10Z)_18:3(9Z,12Z,15Z)) [plastoglobuli]
   Genes: ATAre_1_1G50270

180. phytyl ester synthase, EC 2.3.1.-
   [FA0705] CoA 16:2(7Z,10Z) [(7Z,10Z)-Hexadecadienoyl-CoA] [chloroplastMembrane] + [GL0201] DG(18:3(9Z,12Z,15Z)/16:2(7Z,10Z)), prokaryotic [chloroplastMembrane] + 0.462465 prot_G00821 [chloroplast] => CoA [chloroplast] + [GL0301] TG(16:2(7Z,10Z)_16:2(7Z,10Z)_18:3(9Z,12Z,15Z)) [plastoglobuli]
   Genes: ATAre_1_3G35650

181. phytyl ester synthase, EC 2.3.1.-
   [FA0705] CoA 16:2(7Z,10Z) [(7Z,10Z)-Hexadecadienoyl-CoA] [chloroplastMembrane] + [GL0201] DG(18:3(9Z,12Z,15Z)/16:3(7Z,10Z,13Z)), prokaryotic [chloroplastMembrane] + 0.459743 prot_G00170 [chloroplast] => CoA [chloroplast] + [GL0301] TG(16:2(7Z,10Z)_16:3(7Z,10Z,13Z)_18:3(9Z,12Z,15Z)) [plastoglobuli]
   Genes: ATAre_1_1G50270

182. phytyl ester synthase, EC 2.3.1.-
   [FA0705] CoA 16:2(7Z,10Z) [(7Z,10Z)-Hexadecadienoyl-CoA] [chloroplastMembrane] + [GL0201] DG(18:3(9Z,12Z,15Z)/16:3(7Z,10Z,13Z)), prokaryotic [chloroplastMembrane] + 0.462465 prot_G00821 [chloroplast] => CoA [chloroplast] + [GL0301] TG(16:2(7Z,10Z)_16:3(7Z,10Z,13Z)_18:3(9Z,12Z,15Z)) [plastoglobuli]
   Genes: ATAre_1_3G35650

183. phytyl ester synthase, EC 2.3.1.-
   [FA0705] CoA 16:2(7Z,10Z) [(7Z,10Z)-Hexadecadienoyl-CoA] [chloroplastMembrane] + [GL0201] DG(18:1(9Z)_18:2(9Z,12Z)) [chloroplastMembrane] + 0.459743 prot_G00170 [chloroplast] => CoA [chloroplast] + [GL0301] TG(16:2(7Z,10Z)_18:1(9Z)_18:2(9Z,12Z)) [plastoglobuli]
   Genes: ATAre_1_1G50270

184. phytyl ester synthase, EC 2.3.1.-
   [FA0705] CoA 16:2(7Z,10Z) [(7Z,10Z)-Hexadecadienoyl-CoA] [chloroplastMembrane] + [GL0201] DG(18:1(9Z)_18:2(9Z,12Z)) [chloroplastMembrane] + 0.462465 prot_G00821 [chloroplast] => CoA [chloroplast] + [GL0301] TG(16:2(7Z,10Z)_18:1(9Z)_18:2(9Z,12Z)) [plastoglobuli]
   Genes: ATAre_1_3G35650

185. phytyl ester synthase, EC 2.3.1.-
   [FA0705] CoA 16:2(7Z,10Z) [(7Z,10Z)-Hexadecadienoyl-CoA] [chloroplastMembrane] + [GL0201] DG(18:2(9Z,12Z)/18:2(9Z,12Z)) [chloroplastMembrane] + 0.459743 prot_G00170 [chloroplast] => CoA [chloroplast] + [GL0301] TG(16:2(7Z,10Z)_18:2(9Z,12Z)_18:2(9Z,12Z)) [plastoglobuli]
   Genes: ATAre_1_1G50270

186. phytyl ester synthase, EC 2.3.1.-
   [FA0705] CoA 16:2(7Z,10Z) [(7Z,10Z)-Hexadecadienoyl-CoA] [chloroplastMembrane] + [GL0201] DG(18:2(9Z,12Z)/18:2(9Z,12Z)) [chloroplastMembrane] + 0.462465 prot_G00821 [chloroplast] => CoA [chloroplast] + [GL0301] TG(16:2(7Z,10Z)_18:2(9Z,12Z)_18:2(9Z,12Z)) [plastoglobuli]
   Genes: ATAre_1_3G35650

187. phytyl ester synthase, EC 2.3.1.-
   [FA0705] CoA 16:2(7Z,10Z) [(7Z,10Z)-Hexadecadienoyl-CoA] [chloroplastMembrane] + [GL0201] DG(18:3(9Z,12Z,15Z)/18:3(9Z,12Z,15Z)) [chloroplastMembrane] + 0.459743 prot_G00170 [chloroplast] => CoA [chloroplast] + [GL0301] TG(16:2(7Z,10Z)_18:3(9Z,12Z,15Z)_18:3(9Z,12Z,15Z)) [plastoglobuli]
   Genes: ATAre_1_1G50270

188. phytyl ester synthase, EC 2.3.1.-
   [FA0705] CoA 16:2(7Z,10Z) [(7Z,10Z)-Hexadecadienoyl-CoA] [chloroplastMembrane] + [GL0201] DG(18:3(9Z,12Z,15Z)/18:3(9Z,12Z,15Z)) [chloroplastMembrane] + 0.462465 prot_G00821 [chloroplast] => CoA [chloroplast] + [GL0301] TG(16:2(7Z,10Z)_18:3(9Z,12Z,15Z)_18:3(9Z,12Z,15Z)) [plastoglobuli]
   Genes: ATAre_1_3G35650

189. phytyl ester synthase, EC 2.3.1.-
   [FA0705] CoA 16:3(7Z,10Z,13Z) [(7Z,10Z,13Z)-Hexadecatrienoyl-CoA] [chloroplastMembrane] + [GL0201] DG(16:0/16:0) [chloroplastMembrane] + 0.459743 prot_G00170 [chloroplast] => CoA [chloroplast] + [GL0301] TG(16:0/16:0/16:3(7Z,10Z,13Z)) [plastoglobuli]
   Genes: ATAre_1_1G50270

190. phytyl ester synthase, EC 2.3.1.-
   [FA0705] CoA 16:3(7Z,10Z,13Z) [(7Z,10Z,13Z)-Hexadecatrienoyl-CoA] [chloroplastMembrane] + [GL0201] DG(16:0/16:0) [chloroplastMembrane] + 0.462465 prot_G00821 [chloroplast] => CoA [chloroplast] + [GL0301] TG(16:0/16:0/16:3(7Z,10Z,13Z)) [plastoglobuli]
   Genes: ATAre_1_3G35650

191. phytyl ester synthase, EC 2.3.1.-
   [FA0705] CoA 16:3(7Z,10Z,13Z) [(7Z,10Z,13Z)-Hexadecatrienoyl-CoA] [chloroplastMembrane] + [GL0201] DG(16:1(7Z)_16:0) [chloroplastMembrane] + 0.459743 prot_G00170 [chloroplast] => CoA [chloroplast] + [GL0301] TG(16:1(7Z)/16:0/16:3(7Z,10Z,13Z)) [plastoglobuli]
   Genes: ATAre_1_1G50270

192. phytyl ester synthase, EC 2.3.1.-
   [FA0705] CoA 16:3(7Z,10Z,13Z) [(7Z,10Z,13Z)-Hexadecatrienoyl-CoA] [chloroplastMembrane] + [GL0201] DG(16:1(7Z)_16:0) [chloroplastMembrane] + 0.462465 prot_G00821 [chloroplast] => CoA [chloroplast] + [GL0301] TG(16:1(7Z)/16:0/16:3(7Z,10Z,13Z)) [plastoglobuli]
   Genes: ATAre_1_3G35650

193. phytyl ester synthase, EC 2.3.1.-
   [FA0705] CoA 16:3(7Z,10Z,13Z) [(7Z,10Z,13Z)-Hexadecatrienoyl-CoA] [chloroplastMembrane] + [GL0201] DG(16:1(7Z)/16:1(7Z)) [chloroplastMembrane] + 0.459743 prot_G00170 [chloroplast] => CoA [chloroplast] + [GL0301] TG(16:1(7Z)/16:1(7Z)/16:3(7Z,10Z,13Z)) [plastoglobuli]
   Genes: ATAre_1_1G50270

194. phytyl ester synthase, EC 2.3.1.-
   [FA0705] CoA 16:3(7Z,10Z,13Z) [(7Z,10Z,13Z)-Hexadecatrienoyl-CoA] [chloroplastMembrane] + [GL0201] DG(16:1(7Z)/16:1(7Z)) [chloroplastMembrane] + 0.462465 prot_G00821 [chloroplast] => CoA [chloroplast] + [GL0301] TG(16:1(7Z)/16:1(7Z)/16:3(7Z,10Z,13Z)) [plastoglobuli]
   Genes: ATAre_1_3G35650

195. phytyl ester synthase, EC 2.3.1.-
   [FA0705] CoA 16:3(7Z,10Z,13Z) [(7Z,10Z,13Z)-Hexadecatrienoyl-CoA] [chloroplastMembrane] + [GL0201] DG(16:1(7Z)_16:2(7Z,10Z)) [chloroplastMembrane] + 0.459743 prot_G00170 [chloroplast] => CoA [chloroplast] + [GL0301] TG(16:1(7Z)_16:2(7Z,10Z)_16:3(7Z,10Z,13Z)) [plastoglobuli]
   Genes: ATAre_1_1G50270

196. phytyl ester synthase, EC 2.3.1.-
   [FA0705] CoA 16:3(7Z,10Z,13Z) [(7Z,10Z,13Z)-Hexadecatrienoyl-CoA] [chloroplastMembrane] + [GL0201] DG(16:1(7Z)_16:2(7Z,10Z)) [chloroplastMembrane] + 0.462465 prot_G00821 [chloroplast] => CoA [chloroplast] + [GL0301] TG(16:1(7Z)_16:2(7Z,10Z)_16:3(7Z,10Z,13Z)) [plastoglobuli]
   Genes: ATAre_1_3G35650

197. phytyl ester synthase, EC 2.3.1.-
   [FA0705] CoA 16:3(7Z,10Z,13Z) [(7Z,10Z,13Z)-Hexadecatrienoyl-CoA] [chloroplastMembrane] + [GL0201] DG(16:2(7Z,10Z)/16:3(7Z,10Z,13Z)) [chloroplastMembrane] + 0.459743 prot_G00170 [chloroplast] => CoA [chloroplast] + [GL0301] TG(16:2(7Z,10Z)/16:3(7Z,10Z,13Z)/16:3(7Z,10Z,13Z)) [plastoglobuli]
   Genes: ATAre_1_1G50270

198. phytyl ester synthase, EC 2.3.1.-
   [FA0705] CoA 16:3(7Z,10Z,13Z) [(7Z,10Z,13Z)-Hexadecatrienoyl-CoA] [chloroplastMembrane] + [GL0201] DG(16:2(7Z,10Z)/16:3(7Z,10Z,13Z)) [chloroplastMembrane] + 0.462465 prot_G00821 [chloroplast] => CoA [chloroplast] + [GL0301] TG(16:2(7Z,10Z)/16:3(7Z,10Z,13Z)/16:3(7Z,10Z,13Z)) [plastoglobuli]
   Genes: ATAre_1_3G35650

199. phytyl ester synthase, EC 2.3.1.-
   [FA0705] CoA 16:3(7Z,10Z,13Z) [(7Z,10Z,13Z)-Hexadecatrienoyl-CoA] [chloroplastMembrane] + [GL0201] DG(18:1(9Z)/16:0), prokaryotic [chloroplastMembrane] + 0.459743 prot_G00170 [chloroplast] => CoA [chloroplast] + [GL0301] TG(18:1(9Z)/16:0/16:3(7Z,10Z,13Z)) [plastoglobuli]
   Genes: ATAre_1_1G50270

200. phytyl ester synthase, EC 2.3.1.-
   [FA0705] CoA 16:3(7Z,10Z,13Z) [(7Z,10Z,13Z)-Hexadecatrienoyl-CoA] [chloroplastMembrane] + [GL0201] DG(18:1(9Z)/16:0), prokaryotic [chloroplastMembrane] + 0.462465 prot_G00821 [chloroplast] => CoA [chloroplast] + [GL0301] TG(18:1(9Z)/16:0/16:3(7Z,10Z,13Z)) [plastoglobuli]
   Genes: ATAre_1_3G35650

201. phytyl ester synthase, EC 2.3.1.-
   [FA0705] CoA 16:3(7Z,10Z,13Z) [(7Z,10Z,13Z)-Hexadecatrienoyl-CoA] [chloroplastMembrane] + [GL0201] DG(18:1(9Z)/16:1(7Z)), prokaryotic [chloroplastMembrane] + 0.459743 prot_G00170 [chloroplast] => CoA [chloroplast] + [GL0301] TG(18:1(9Z)/16:1(7Z)/16:3(7Z,10Z,13Z)) [plastoglobuli]
   Genes: ATAre_1_1G50270

202. phytyl ester synthase, EC 2.3.1.-
   [FA0705] CoA 16:3(7Z,10Z,13Z) [(7Z,10Z,13Z)-Hexadecatrienoyl-CoA] [chloroplastMembrane] + [GL0201] DG(18:1(9Z)/16:1(7Z)), prokaryotic [chloroplastMembrane] + 0.462465 prot_G00821 [chloroplast] => CoA [chloroplast] + [GL0301] TG(18:1(9Z)/16:1(7Z)/16:3(7Z,10Z,13Z)) [plastoglobuli]
   Genes: ATAre_1_3G35650

203. phytyl ester synthase, EC 2.3.1.-
   [FA0705] CoA 16:3(7Z,10Z,13Z) [(7Z,10Z,13Z)-Hexadecatrienoyl-CoA] [chloroplastMembrane] + [GL0201] DG(16:0/18:3(9Z,12Z,15Z)), eukaryotic [chloroplastMembrane] + 0.459743 prot_G00170 [chloroplast] => CoA [chloroplast] + [GL0301] TG(16:0_16:3(7Z,10Z,13Z)_18:3(9Z,12Z,15Z)) [plastoglobuli]
   Genes: ATAre_1_1G50270

204. phytyl ester synthase, EC 2.3.1.-
   [FA0705] CoA 16:3(7Z,10Z,13Z) [(7Z,10Z,13Z)-Hexadecatrienoyl-CoA] [chloroplastMembrane] + [GL0201] DG(16:0/18:3(9Z,12Z,15Z)), eukaryotic [chloroplastMembrane] + 0.462465 prot_G00821 [chloroplast] => CoA [chloroplast] + [GL0301] TG(16:0_16:3(7Z,10Z,13Z)_18:3(9Z,12Z,15Z)) [plastoglobuli]
   Genes: ATAre_1_3G35650

205. phytyl ester synthase, EC 2.3.1.-
   [FA0705] CoA 16:3(7Z,10Z,13Z) [(7Z,10Z,13Z)-Hexadecatrienoyl-CoA] [chloroplastMembrane] + [GL0201] DG(18:1(9Z)/16:2(7Z,10Z)), prokaryotic [chloroplastMembrane] + 0.459743 prot_G00170 [chloroplast] => CoA [chloroplast] + [GL0301] TG(16:2(7Z,10Z)_16:3(7Z,10Z,13Z)_18:1(9Z)) [plastoglobuli]
   Genes: ATAre_1_1G50270

206. phytyl ester synthase, EC 2.3.1.-
   [FA0705] CoA 16:3(7Z,10Z,13Z) [(7Z,10Z,13Z)-Hexadecatrienoyl-CoA] [chloroplastMembrane] + [GL0201] DG(18:1(9Z)/16:2(7Z,10Z)), prokaryotic [chloroplastMembrane] + 0.462465 prot_G00821 [chloroplast] => CoA [chloroplast] + [GL0301] TG(16:2(7Z,10Z)_16:3(7Z,10Z,13Z)_18:1(9Z)) [plastoglobuli]
   Genes: ATAre_1_3G35650

207. phytyl ester synthase, EC 2.3.1.-
   [FA0705] CoA 16:3(7Z,10Z,13Z) [(7Z,10Z,13Z)-Hexadecatrienoyl-CoA] [chloroplastMembrane] + [GL0201] DG(18:2(9Z,12Z)/16:1(7Z)), prokaryotic [chloroplastMembrane] + 0.459743 prot_G00170 [chloroplast] => CoA [chloroplast] + [GL0301] TG(16:1(7Z)_16:3(7Z,10Z,13Z)_18:2(9Z,12Z)) [plastoglobuli]
   Genes: ATAre_1_1G50270